AGORA2 Escherichia coli 93 0624: Aminobenzoate degradation
Organism: Escherichia coli 93 0624
6 reactions and 7 genes.

1. 4 hydroxybenzoate carboxy lyase phenol forming
   4-hydroxybenzoate + H+ <-> CO2 + Phenol  (cytosol)
   Genes: EC930624_RS10225

2. 4-Nitrophenyl phosphate phosphohydrolase, EC 3.1.3.1, 3.1.3.2, 3.1.3.41
   4-nitrophenyl phosphate(2-) + H2O -> H+ + phosphate + 4-Hydroxynitrobenzene, p-Nitrophenol  (cytosol)
   Genes: (EC930624_RS23555 or WP_000814412.1) or WP_000114234.1

3. ATP:anthranilate N-adenylyltransferase
   anthranilate + ATP <-> N-Adenylylanthranilate + Diphosphate  (cytosol)
   Genes: EC930624_RS17680

4. 4-aminobenzoate,NADPH:oxygen oxidoreductase (1-hydroxylating, decarboxylating)
   4-Aminobenzoate + 2 H+ + NADPH + O2 -> 4-Aminophenol + CO2 + H2O + NADP+  (cytosol)
   Genes: EC930624_RS16610

5. 4-aminobenzoate,NADH:oxygen oxidoreductase (1-hydroxylating, decarboxylating)
   4-Aminobenzoate + 2 H+ + NADH + O2 -> 4-Aminophenol + CO2 + H2O + NAD+  (cytosol)
   Genes: EC930624_RS16610

6. Acylamide aminohydrolase, EC 3.5.1.4
   Benzamide + H2O -> benzoate + Ammonium  (cytosol)
   Genes: EC930624_RS02775